One subsystem of AGORA2 Staphylococcus aureus subsp aureus 21193, a genome-scale metabolic model of Staphylococcus aureus subsp aureus 21193, version 2.01: 11 reactions and 5 genes.

1. DCMP Deaminase, EC 3.5.4.12
   dCMP + H2O + H+ ⇌ dUMP + Ammonium  (cytosol)
   Genes: SA21193_RS05250

2. 5-Nucleotidase (dUMP), EC 3.1.3.5, 3.1.3.89
   dUMP + H2O → Deoxyuridine + phosphate  (cytosol)
   Genes: SA21193_RS08585

3. DUTP Diphosphatase, EC 3.6.1.-, 3.6.1.23, 3.6.1.9
   dUTP + H2O → dUMP + H+ + Diphosphate  (cytosol)
   Genes: SA21193_RS11395

4. 5-Nucleotidase (UMP), EC 3.1.3.5
   H2O + UMP → phosphate + Uridine  (cytosol)
   Genes: SA21193_RS08585

5. Pyrimidine-Nucleoside Phosphorylase (Uracil), EC 2.4.2.2, 2.4.2.3
   phosphate + Uridine ⇌ alpha-D-Ribose 1-phosphate + uracil  (cytosol)
   Genes: SA21193_RS15655

6. pyrimidine nucleoside phosphorylase cytosine, EC 2.4.2.2
   cytosine + alpha-D-Ribose 1-phosphate ⇌ Cytidine + phosphate  (cytosol)
   Genes: SA21193_RS15655

7. Cytidine Deaminase, EC 3.5.4.5
   Cytidine + H2O + H+ → Ammonium + Uridine  (cytosol)
   Genes: SA21193_RS05150

8. 5-Nucleotidase (dCMP), EC 3.1.3.5, 3.1.3.89
   dCMP + H2O → Deoxycytidine + phosphate  (cytosol)
   Genes: SA21193_RS08585

9. Deoxycytidine Deaminase, EC 3.5.4.5
   Deoxycytidine + H2O + H+ → Deoxyuridine + Ammonium  (cytosol)
   Genes: SA21193_RS05150

10. 5-Nucleotidase (CMP), EC 3.1.3.5, 3.1.3.91
   CMP + H2O → Cytidine + phosphate  (cytosol)
   Genes: SA21193_RS08585

11. 5-Nucleotidase (dTMP), EC 3.1.3.35, 3.1.3.5, 3.1.3.89
   dTMP + H2O → phosphate + Thymidine  (cytosol)
   Genes: SA21193_RS08585

Subsystem: Pyrimidine catabolism